One subsystem of bin36.mdl (vicru93/Community-scale-metabolic-modelling-in-AD), a genome-scale metabolic model of an organism or community that the file does not name: 10 reactions and 18 genes.
The model file names no subsystems; reactions are grouped by the subsystem or pathway that their identifiers have in BiGG, VMH, KEGG or MetaCyc, so a group may be only a fragment of its pathway.

1. 5-Amino-2-oxopentanoate:2-oxoglutarate aminotransferase, EC 2.6.1.9
   2-Oxoglutarate + L-histidinol-phosphate <-> L-Glutamate + imidazole acetol-phosphate  (cytosol)
   Genes: bin36.fa_assembly.RAST.CDS.562_mRNA and bin36.fa_assembly.RAST.CDS.562 and bin36.fa_assembly.RAST.CDS.1351_mRNA and bin36.fa_assembly.RAST.CDS.1351

2. 1-(5-phospho-D-ribosyl)-ATP:diphosphate phospho-alpha-D-ribosyl-transferase, EC 2.4.2.17
   ATP + PRPP -> PPi + H+ + Phosphoribosyl-ATP  (cytosol)
   Genes: bin36.fa_assembly.RAST.CDS.920

3. Phosphoribosyl-ATP pyrophosphohydrolase, EC 3.6.1.31
   H2O + Phosphoribosyl-ATP -> PPi + 2 H+ + Phosphoribosyl-AMP  (cytosol)
   Genes: bin36.fa_assembly.RAST.CDS.1166

4. 1-(5-phospho-D-ribosyl)-AMP 1,6-hydrolase, EC 3.5.4.19
   H2O + Phosphoribosyl-AMP <-> phosphoribosylformiminoaicar-phosphate  (cytosol)
   Genes: bin36.fa_assembly.RAST.CDS.1166

5. N-(5'-Phospho-D-ribosylformimino)-5-amino-1- (5''-phospho-D-ribosyl)-4-imidazolecarboxamide ketol-isomerase, EC 5.3.1.16
   H+ + phosphoribosylformiminoaicar-phosphate <-> phosphoribulosylformimino-AICAR-phosphate  (cytosol)
   Genes: bin36.fa_assembly.RAST.CDS.1721_mRNA and bin36.fa_assembly.RAST.CDS.1721

6. Imidazole-glycerol-3-phosphate synthase, EC 4.1.3.-, 2.4.2.-, 4.3.2.10
   L-Glutamine + phosphoribulosylformimino-AICAR-phosphate -> L-Glutamate + 2 H+ + D-erythro-imidazol-glycerol-phosphate + AICAR  (cytosol)
   Genes: bin36.fa_assembly.RAST.CDS.1026 and bin36.fa_assembly.RAST.CDS.1062 and bin36.fa_assembly.RAST.CDS.1062_mRNA and bin36.fa_assembly.RAST.CDS.1026_mRNA

7. D-erythro-1-(Imidazol-4-yl)glycerol 3-phosphate hydro-lyase, EC 4.2.1.19
   D-erythro-imidazol-glycerol-phosphate -> H2O + imidazole acetol-phosphate  (cytosol)
   Genes: bin36.fa_assembly.RAST.CDS.276 and bin36.fa_assembly.RAST.CDS.276_mRNA

8. L-Histidinol-phosphate phosphohydrolase, EC 3.1.3.15
   H2O + L-histidinol-phosphate -> Phosphate + L-Histidinol  (cytosol)
   Genes: bin36.fa_assembly.RAST.CDS.908_mRNA and bin36.fa_assembly.RAST.CDS.908

9. L-Histidinol:NAD+ oxidoreductase, EC 1.1.1.23
   NAD + L-Histidinol <-> NADH + H+ + L-Histidinal  (cytosol)
   Genes: bin36.fa_assembly.RAST.CDS.735_mRNA and bin36.fa_assembly.RAST.CDS.735

10. L-Histidinal:NAD+ oxidoreductase, EC 1.1.1.23
   H2O + NAD + L-Histidinal -> NADH + 2 H+ + L-Histidine  (cytosol)
   Genes: bin36.fa_assembly.RAST.CDS.735_mRNA and bin36.fa_assembly.RAST.CDS.735

Genes: bin36.fa_assembly.RAST.CDS.562_mRNA, bin36.fa_assembly.RAST.CDS.562, bin36.fa_assembly.RAST.CDS.1351_mRNA, bin36.fa_assembly.RAST.CDS.1351, bin36.fa_assembly.RAST.CDS.920, bin36.fa_assembly.RAST.CDS.908_mRNA, bin36.fa_assembly.RAST.CDS.908, bin36.fa_assembly.RAST.CDS.735_mRNA, bin36.fa_assembly.RAST.CDS.735, bin36.fa_assembly.RAST.CDS.1166, bin36.fa_assembly.RAST.CDS.1721_mRNA, bin36.fa_assembly.RAST.CDS.1721, bin36.fa_assembly.RAST.CDS.1026, bin36.fa_assembly.RAST.CDS.1062, bin36.fa_assembly.RAST.CDS.1062_mRNA, bin36.fa_assembly.RAST.CDS.1026_mRNA, bin36.fa_assembly.RAST.CDS.276, bin36.fa_assembly.RAST.CDS.276_mRNA

Subsystem: Histidine metabolism